Tryptophan metabolism in an organism or community that the file does not name
Subsystem of SRR9220484.asm1 (Gibbons-Lab/2021_microbiome_course_data), a genome-scale metabolic model of an organism or community that the file does not name. It holds 5 reactions and 9 genes.
The model file names no subsystems; reactions are grouped by the subsystem or pathway that their identifiers have in BiGG, VMH, KEGG or MetaCyc, so a group may be only a fragment of its pathway.

- H+ + L-Tryptophan -> CO2 + Tryptamine cytosol in the cytosol. L-Tryptophan decarboxy-lyase (EC 4.1.1.28), no gene assigned.
- H2O + O2 + Tryptamine cytosol -> Hydrogen peroxide + Indole 3 acetaldehyde + Ammonium in the cytosol. Tryptamine:oxygen oxidoreductase(deaminating)(flavin-containing) (EC 1.4.3.21, 1.4.3.22, 1.4.3.4, 1.4.3.5, 1.4.3.6, 1.5.3.17), encoded by k141_48_19.
- H2O + Indole 3 acetaldehyde + NAD+ -> 2 H+ + Indole 3 acetate + NADH in the cytosol. Aldehyde dehydrogenase (indole-3-acetaldehyde, NAD) (EC 1.2.1.3), encoded by k141_109_37 or k141_133_5 or k141_70_60.
- 2 Oxoadipate + CoA + NAD+ -> CO2 + Glutaryl-CoA mitochondria + NADH in the cytosol. ODH2E, encoded by k141_163_21.
- 2-Oxoglutarate + L-Tryptophan <-> L-Glutamate + Indolepyruvate in the cytosol. Tryptophan transaminase (EC 2.6.1.27), encoded by k141_104_113 or k141_104_38 or k141_107_45 or k141_113_85.

Genes: k141_109_37, k141_133_5, k141_70_60, k141_163_21, k141_104_113, k141_104_38, k141_107_45, k141_113_85, k141_48_19